Glyoxylate and dicarboxylate metabolism in an organism or community that the file does not name
Subsystem of 1496.6003.PATRIC.KEGGprot.bhi (csbl/cdifficile_diet_interactions), a genome-scale metabolic model of an organism or community that the file does not name. It holds 9 reactions and 19 genes.
The model file names no subsystems; reactions are grouped by the subsystem or pathway that their identifiers have in BiGG, VMH, KEGG or MetaCyc, so a group may be only a fragment of its pathway.
Gene identifiers with a prefix, such as cdf:CD630_07230, appear to be sequence matches in KEGG and can belong to other species.

1. Aminomethyltransferase (rxn19763_c), EC 1.4.4.2, 1.8.1.4, 2.1.2.10
   NAD + Glycine + Tetrahydrofolate <-> 5-10-Methylenetetrahydrofolate + NADH + CO2 + NH3  (cytosol)
   Genes: cdf:CD630_07230 or cdf:CD630_16580 or dsl:Dacsa_3563 or cdf:CD630_07290 or cdf:CD630_16570 or cdf:CD630_00390

2. (R)-Glycerate:NADP+ oxidoreductase (rxn01281_c), EC 1.1.1.60
   NADP + Glycerate <-> Tartronate semialdehyde + NADPH + H+  (cytosol)
   Genes: cdf:CD630_28130

3. 2-Hydroxy-3-Oxopropionate Reductase (rxn34233_c), EC 1.1.1.60
   NAD + Glycerate <-> NADH + H+ + Tartronate semialdehyde  (cytosol)
   Genes: cdf:CD630_28130

4. Oxalate Decarboxylase (rxn34248_c), EC 4.1.1.2
   Oxalate + H+ -> CO2 + Formate  (cytosol)
   Genes: bbar:RHAL1_03023

5. Nad+ Oxidoreductase (rxn33328_c), EC 1.17.1.9, 1.2.1.2
   NAD + Formate -> NADH + CO2  (cytosol)
   Genes: tos:Theos_1375 or laqu:R2C4_16760 or soh:D1869_01445 or colw:A3Q33_18170

6. Phosphoglycolate Phosphatase, Glyoxysomal (rxn35247_c), EC 3.1.3.18
   2-Phosphoglycolate + H2O -> Glycolate + Phosphate  (cytosol)
   Genes: cdf:CD630_25730 or cdf:CD630_36050 or lwi:UE46_00685

7. (S)-2-Hydroxy-Acid Oxidase (rxn34231_c), EC 1.1.3.15
   O2 + Glycolate -> H2O2 + Glyoxalate  (cytosol)
   Genes: cdf:CD630_11730 or bts:Btus_1991

8. 2-Keto-4-Hydroxyglutaric Aldolase (rxn18964_c), EC 4.1.3.16, 4.1.3.42
   4-Hydroxy-2-oxoglutarate <-> Pyruvate + Glyoxalate  (cytosol)
   Genes: cdf:CD630_36260

9. CAT (rxn31381_c), EC 1.11.1.21, 1.11.1.6
   2 H2O2 -> 2 H2O + O2  (cytosol)
   Genes: rsa:RSal33209_0845